A KEGG organism pathway
Organism: Brachyspira pilosicoli P43/6/78 (Prokaryotes > Bacteria > Spirochaetota > Brachyspira)
Genes are placed on KEGG's reference pathway by orthology. The organism may not use every step.
Only part of this genome's gene assignments is listed here.

## Reaction sequence 1
(1) 5-(2-Hydroxyethyl)-4-methylthiazole => 4-Methyl-5-(2-phosphooxyethyl)thiazole. ATP + 5-(2-Hydroxyethyl)-4-methylthiazole <=> ADP + 4-Methyl-5-(2-phosphooxyethyl)thiazole (R04448, EC 2.7.1.50). Catalysed by hydroxyethylthiazole kinase: BPP43_04675.
(2) New starting compound: 4-Amino-5-hydroxymethyl-2-methylpyrimidine => 4-Amino-2-methyl-5-(phosphooxymethyl)pyrimidine. ATP + 4-Amino-5-hydroxymethyl-2-methylpyrimidine <=> ADP + 4-Amino-2-methyl-5-(phosphooxymethyl)pyrimidine (R03471, EC 2.7.1.49). Catalysed by hydroxymethylpyrimidine/phosphomethylpyrimidine kinase: BPP43_07495.
(3) 4-Amino-2-methyl-5-(phosphooxymethyl)pyrimidine => 4-Amino-5-hydroxymethyl-2-methylpyrimidine diphosphate. ATP + 4-Amino-2-methyl-5-(phosphooxymethyl)pyrimidine <=> ADP + 4-Amino-5-hydroxymethyl-2-methylpyrimidine diphosphate (R04509, EC 2.7.4.7). Catalysed by hydroxymethylpyrimidine/phosphomethylpyrimidine kinase: BPP43_07495.
(4) 4-Amino-5-hydroxymethyl-2-methylpyrimidine diphosphate + 4-Methyl-5-(2-phosphooxyethyl)thiazole => Thiamin monophosphate. 4-Amino-5-hydroxymethyl-2-methylpyrimidine diphosphate + 4-Methyl-5-(2-phosphooxyethyl)thiazole <=> Diphosphate + Thiamin monophosphate (R03223, EC 2.5.1.3). Catalysed by thiamine-phosphate pyrophosphorylase: BPP43_00040.

## Reaction sequence 2 (genes listed for only part of it)
(1) Glycine + NAD+ => ADP-5-ethyl-4-methylthiazole-2-carboxylate. Reaction R12026.
(2) ADP-5-ethyl-4-methylthiazole-2-carboxylate => 2-(2-Carboxy-4-methylthiazol-5-yl)ethyl phosphate. Reaction R10711.
(3) New starting compound: Aminoimidazole ribotide => 4-Amino-2-methyl-5-(phosphooxymethyl)pyrimidine. Reaction R03472.
(4) 4-Amino-2-methyl-5-(phosphooxymethyl)pyrimidine => 4-Amino-5-hydroxymethyl-2-methylpyrimidine diphosphate. Reaction R04509 (BPP43_07495), as in step 3 of reaction sequence 1.
(5) 4-Amino-5-hydroxymethyl-2-methylpyrimidine diphosphate + 2-(2-Carboxy-4-methylthiazol-5-yl)ethyl phosphate => Thiamin monophosphate. 4-Amino-5-hydroxymethyl-2-methylpyrimidine diphosphate + 2-(2-Carboxy-4-methylthiazol-5-yl)ethyl phosphate <=> Thiamin monophosphate + Diphosphate + CO2 (R10712, EC 2.5.1.3). Catalysed by thiamine-phosphate pyrophosphorylase: BPP43_00040.
(6) Thiamin monophosphate => Thiamin diphosphate. ATP + Thiamin monophosphate <=> ADP + Thiamin diphosphate (R00617, EC 2.7.4.16). Catalysed by thiamine-monophosphate kinase: BPP43_06340.

## Further reactions
- L-Tyrosine => Iminoglycine. L-Tyrosine + S-Adenosyl-L-methionine + Reduced acceptor <=> Iminoglycine + 4-Cresol + 5'-Deoxyadenosine + L-Methionine + Acceptor (R10246, EC 4.1.99.19). Catalysed by 2-iminoacetate synthase: thiH (BPP43_05065).
- Thiamin monophosphate => Thiamine. Thiamin monophosphate + H2O <=> Thiamine + Orthophosphate (R02135, EC 3.1.3.1, 3.1.3.100). Catalysed by alkaline phosphatase: BPP43_11705; ribosome biogenesis GTPase / thiamine phosphate phosphatase: BPP43_01255.
- Thiamin diphosphate => Thiamin monophosphate. Thiamin diphosphate + H2O <=> Thiamin monophosphate + Orthophosphate (R00615, EC 3.6.1.-). Catalysed by ribosome biogenesis GTPase / thiamine phosphate phosphatase: BPP43_01255.
- Thiamin diphosphate => Thiamin triphosphate. Thiamin diphosphate + ADP <=> Thiamin triphosphate + AMP (R11319, EC 2.7.4.3). Catalysed by adenylate kinase: BPP43_03265.
- Thiamine => 4-Amino-5-hydroxymethyl-2-methylpyrimidine + 5-(2-Hydroxyethyl)-4-methylthiazole. Thiamine + H2O <=> 4-Amino-5-hydroxymethyl-2-methylpyrimidine + 5-(2-Hydroxyethyl)-4-methylthiazole + H+ (R02133, EC 3.5.99.2). Catalysed by thiaminase (transcriptional activator TenA): BPP43_02745.
- 4-Amino-5-aminomethyl-2-methylpyrimidine => 4-Amino-5-hydroxymethyl-2-methylpyrimidine. 4-Amino-5-aminomethyl-2-methylpyrimidine + H2O <=> 4-Amino-5-hydroxymethyl-2-methylpyrimidine + Ammonia (R09993, EC 3.5.99.2). Catalysed by thiaminase (transcriptional activator TenA): BPP43_02745.
- D-Glyceraldehyde 3-phosphate + Pyruvate => 1-Deoxy-D-xylulose 5-phosphate. Pyruvate + D-Glyceraldehyde 3-phosphate <=> 1-Deoxy-D-xylulose 5-phosphate + CO2 (R05636, EC 2.2.1.7). Catalysed by 1-deoxy-D-xylulose-5-phosphate synthase: BPP43_02800.
- [Enzyme]-cysteine + L-Cysteine => [Enzyme]-S-sulfanylcysteine. [Enzyme]-cysteine + L-Cysteine <=> [Enzyme]-S-sulfanylcysteine + L-Alanine (R07460, EC 2.8.1.7). Catalysed by cysteine desulfurase: BPP43_01835.

Name of this pathway: Thiamine metabolism - Brachyspira pilosicoli P43/6/78
KEGG pathway bpip00730
Class: Metabolism > Metabolism of cofactors and vitamins

## Modules complete in this genome
- Thiamine salvage pathway, HMP/HET => TMP (M00899)
